Veith2015 - Genome-scale metabolic model of Enterococcus faecalis V583 (Clem-Jos/pairwise_tool_comp): Nucleotide Salvage Pathway
Organism: an organism or community that the file does not name
48 reactions and 29 genes.
The model file names no subsystems; reactions are grouped by the subsystem or pathway that their identifiers have in BiGG, VMH, KEGG or MetaCyc, so a group may be only a fragment of its pathway.

1. 3',5'-cyclic-nucleotide phosphodiesterase, EC 3.1.4.17
   camp c + h2o c → amp c + h c  (cytoplasm)
   Genes: COBRAProtein109 [EF0063]

2. adenine deaminase, EC 3.5.4.2
   ade c + h2o c + h c → hxan c + nh4 c  (cytoplasm)
   Genes: COBRAProtein528 [EF1222]

3. purine-nucleoside phosphorylase (Inosine), EC 2.4.2.1
   ins c + pi c ⇌ hxan c + r1p c  (cytoplasm)
   Genes: COBRAProtein357 [EF0186] or COBRAProtein300 [EF0187]

4. purine-nucleoside phosphorylase (Deoxyinosine), EC 2.4.2.1
   din c + pi c ⇌ 2dr1p c + hxan c  (cytoplasm)
   Genes: COBRAProtein357 [EF0186] or COBRAProtein300 [EF0187]

5. purine-nucleoside phosphatase (deoxyuridine), EC 2.4.2.1
   duri c + pi c ⇌ 2dr1p c + ura c  (cytoplasm)
   Genes: COBRAProtein300 [EF0187]

6. purine-nucleoside phosphorylase (Deoxyadenosine), EC 2.4.2.1
   dad 2 c + pi c ⇌ 2dr1p c + ade c  (cytoplasm)
   Genes: COBRAProtein357 [EF0186] or COBRAProtein300 [EF0187]

7. purine-nucleoside phosphorylase (Deoxyguanosine), EC 2.4.2.1
   dgsn c + pi c ⇌ 2dr1p c + gua c  (cytoplasm)
   Genes: COBRAProtein357 [EF0186] or COBRAProtein300 [EF0187]

8. guanine phosphoribosyltransferase, EC 2.4.2.8
   gua c + prpp c → gmp c + ppi c  (cytoplasm)
   Genes: COBRAProtein102 [EF0264]

9. guanylate kinase (GMP:ATP), EC 2.7.4.8
   atp c + gmp c ⇌ adp c + gdp c  (cytoplasm)
   Genes: COBRAProtein476 [EF2595] or COBRAProtein477 [EF3127]

10. purine-nucleoside phosphorylase (Guanosine), EC 2.4.2.1
   gsn c + pi c ⇌ gua c + r1p c  (cytoplasm)
   Genes: COBRAProtein357 [EF0186] or COBRAProtein300 [EF0187]

11. purine-nucleoside phosphorylase (Xanthosine), EC 2.4.2.1
   pi c + xtsn c ⇌ r1p c + xan c  (cytoplasm)
   Genes: COBRAProtein357 [EF0186] or COBRAProtein300 [EF0187]

12. purine-nucleoside phosphorylase (Adenosine), EC 2.4.2.1
   adn c + pi c ⇌ ade c + r1p c  (cytoplasm)
   Genes: COBRAProtein357 [EF0186] or COBRAProtein300 [EF0187]

13. adenine phosphoribosyltransferase, EC 2.4.2.7
   ade c + prpp c → amp c + ppi c  (cytoplasm)
   Genes: COBRAProtein610 [EF1687]

14. xanthine phosphoribosyltransferase, EC 2.4.2.22
   prpp c + xan c → ppi c + xmp c  (cytoplasm)
   Genes: COBRAProtein527 [EF2365]

15. uracil phosphoribosyltransferase, EC 2.4.2.9
   prpp c + ura c → ppi c + ump c  (cytoplasm)
   Genes: COBRAProtein347 [EF2549] or COBRAProtein346 [EF1721]

16. hypoxanthine phosphoribosyltransferase (Hypoxanthine), EC 2.4.2.8
   hxan c + prpp c → imp c + ppi c  (cytoplasm)
   Genes: COBRAProtein102 [EF0264]

17. Adenosine deaminase, EC 3.5.4.4
   adn c + h2o c + h c → ins c + nh4 c  (cytoplasm)
   Genes: COBRAProtein650 [EF0171]

18. Cytosine deaminase, EC 3.5.4.1
   csn c + h2o c + h c → nh4 c + ura c  (cytoplasm)
   Genes: COBRAProtein652 [EF0390]

19. 3',5'-cyclic-nucleotide phosphodiesterase, EC 3.1.4.17
   35cgmp c + h2o c → gmp c + h c  (cytoplasm)
   Genes: COBRAProtein109 [EF0063]

20. ribonucleoside-diphosphate reductase (GDP), EC 1.17.4.1
   gdp c + trdrd c → dgdp c + h2o c + trdox c  (cytoplasm)
   Genes: COBRAProtein136 [EF0470] and COBRAProtein137 [EF0471] and COBRAProtein138 [EF0473]

21. nucleoside-diphosphate kinase (ATP:dGDP), EC 2.7.4.6
   atp c + dgdp c ⇌ adp c + dgtp c  (cytoplasm)
   Genes: COBRAProtein209 [EF1036]

22. nucleoside-diphosphate kinase (ATP:UDP), EC 2.7.4.6
   atp c + udp c ⇌ adp c + utp c  (cytoplasm)
   Genes: COBRAProtein209 [EF1036]

23. ribonucleoside-triphosphate reductase (UTP), EC 1.17.4.2
   trdrd c + utp c → dutp c + h2o c + trdox c  (cytoplasm)
   Genes: COBRAProtein243 [EF2754] or COBRAProtein140 [EF2755] or COBRAProtein242 [EF1491] or COBRAProtein241 [EF0472]

24. nucleoside-diphosphate kinase (ATP:dUDP), EC 2.7.4.6
   atp c + dudp c ⇌ adp c + dutp c  (cytoplasm)
   Genes: COBRAProtein209 [EF1036]

25. dUTP diphosphatase, EC 3.6.1.23
   dutp c + h2o c → dump c + h c + ppi c  (cytoplasm)
   Genes: COBRAProtein210 [EF0039]

26. thymidylate synthase, EC 2.1.1.45
   dump c + mlthf c → dhf c + dtmp c  (cytoplasm)
   Genes: COBRAProtein149 [EF1576]

27. dTMP kinase, EC 2.7.4.9
   atp c + dtmp c ⇌ adp c + dtdp c  (cytoplasm)
   Genes: COBRAProtein404 [EF2764]

28. nucleoside-diphosphate kinase (ATP:dTDP), EC 2.7.4.6
   atp c + dtdp c ⇌ adp c + dttp c  (cytoplasm)
   Genes: COBRAProtein209 [EF1036]

29. nucleoside-diphosphate kinase (ATP:GDP), EC 2.7.4.6
   atp c + gdp c ⇌ adp c + gtp c  (cytoplasm)
   Genes: COBRAProtein209 [EF1036]

30. ribonucleoside-triphosphate reductase (GTP), EC 1.17.4.2
   gtp c + trdrd c → dgtp c + h2o c + trdox c  (cytoplasm)
   Genes: COBRAProtein243 [EF2754] or COBRAProtein140 [EF2755] or COBRAProtein242 [EF1491] or COBRAProtein241 [EF0472]

31. ribonucleoside-triphosphate reductase (ATP), EC 1.17.4.2
   atp c + trdrd c → datp c + h2o c + trdox c  (cytoplasm)
   Genes: COBRAProtein243 [EF2754] or COBRAProtein140 [EF2755] or COBRAProtein242 [EF1491] or COBRAProtein241 [EF0472]

32. nucleoside-diphosphate kinase (ATP:dADP), EC 2.7.4.6
   atp c + dadp c ⇌ adp c + datp c  (cytoplasm)
   Genes: COBRAProtein209 [EF1036]

33. cytidine kinase (ATP), EC 2.7.1.48
   atp c + cytd c → adp c + cmp c + h c  (cytoplasm)
   Genes: COBRAProtein253 [EF0825]

34. cytidylate kinase (CMP), EC 2.7.4.14
   atp c + cmp c ⇌ adp c + cdp c  (cytoplasm)
   Genes: COBRAProtein437 [EF1547]

35. nucleoside-diphosphate kinase (ATP:CDP), EC 2.7.4.6
   atp c + cdp c ⇌ adp c + ctp c  (cytoplasm)
   Genes: COBRAProtein209 [EF1036]

36. ribonucleoside-triphosphate reductase (CTP), EC 1.17.4.2
   ctp c + trdrd c → dctp c + h2o c + trdox c  (cytoplasm)
   Genes: COBRAProtein243 [EF2754] or COBRAProtein140 [EF2755] or COBRAProtein242 [EF1491] or COBRAProtein241 [EF0472]

37. nucleoside-diphosphate kinase (ATP:dCDP), EC 2.7.4.6
   atp c + dcdp c ⇌ adp c + dctp c  (cytoplasm)
   Genes: COBRAProtein209 [EF1036]

38. ribonucleoside-diphosphate reductase (CDP), EC 1.17.4.1
   cdp c + trdrd c → dcdp c + h2o c + trdox c  (cytoplasm)
   Genes: COBRAProtein136 [EF0470] and COBRAProtein137 [EF0471] and COBRAProtein138 [EF0473]

39. cytidylate kinase (dCMP), EC 2.7.4.14
   atp c + dcmp c ⇌ adp c + dcdp c  (cytoplasm)
   Genes: COBRAProtein437 [EF1547]

40. cytidine kinase (GTP), EC 2.7.1.48
   cytd c + gtp c → cmp c + gdp c + h c  (cytoplasm)
   Genes: COBRAProtein253 [EF0825]

41. deoxyuridine kinase (ATP:Deoxyuridine), EC 2.7.1.21
   atp c + duri c → adp c + dump c + h c  (cytoplasm)
   Genes: COBRAProtein310 [EF2555]

42. ADPribose diphosphatase, EC 3.6.1.13
   adprib c + h2o c → amp c + 2 h c + r5p c  (cytoplasm)
   Genes: COBRAProtein339 [EF2696]

43. ribonucleoside-diphosphate reductase (UDP), EC 1.17.4.1
   trdrd c + udp c → dudp c + h2o c + trdox c  (cytoplasm)
   Genes: COBRAProtein136 [EF0470] and COBRAProtein137 [EF0471] and COBRAProtein138 [EF0473]

44. thymidine kinase (ATP:thymidine), EC 2.7.1.21
   atp c + thymd c → adp c + dtmp c + h c  (cytoplasm)
   Genes: COBRAProtein310 [EF2555]

45. uridine kinase (ATP:Uridine), EC 2.7.1.48
   atp c + uri c → adp c + h c + ump c  (cytoplasm)
   Genes: COBRAProtein253 [EF0825]

46. adenylate kinase, EC 2.7.4.3
   amp c + atp c ⇌ 2 adp c  (cytoplasm)
   Genes: COBRAProtein568 [EF0228]

47. ribonucleoside-diphosphate reductase (ADP), EC 1.17.4.1
   adp c + trdrd c → dadp c + h2o c + trdox c  (cytoplasm)
   Genes: COBRAProtein136 [EF0470] and COBRAProtein137 [EF0471] and COBRAProtein138 [EF0473]

48. uridine kinase (GTP:Uridine), EC 2.7.1.48
   gtp c + uri c → gdp c + h c + ump c  (cytoplasm)
   Genes: COBRAProtein253 [EF0825]

Genes: COBRAProtein102, COBRAProtein109, COBRAProtein136, COBRAProtein137, COBRAProtein138, COBRAProtein149, COBRAProtein209, COBRAProtein210, COBRAProtein243, COBRAProtein140, COBRAProtein242, COBRAProtein241, COBRAProtein253, COBRAProtein300, COBRAProtein310, COBRAProtein339, COBRAProtein347, COBRAProtein346, COBRAProtein357, COBRAProtein404, COBRAProtein437, COBRAProtein476, COBRAProtein477, COBRAProtein527, COBRAProtein528, COBRAProtein568, COBRAProtein610, COBRAProtein650, COBRAProtein652